Drug metabolism in Yersinia enterocolitica NFO
Subsystem of AGORA2 Yersinia enterocolitica NFO, a genome-scale metabolic model of Yersinia enterocolitica NFO, version 2.01. It holds 8 reactions and 1 gene.

- O2 [periplasm] + R788 (Fostamatinib) [periplasm] => CO2 [periplasm] + H+ [cytosol] + phosphate [cytosol] + R406 [periplasm]. Glycerone Phosphate Phosphohydrolase (Fostamatinib), periplasmatic, no gene assigned.
- 5-Fluorocytosine + H2O + H+ => 5-Fluorouracil + Ammonium in the cytosol. Cytosine Deaminase (5-Fluorocytosine), encoded by 947557.3.3621.peg.
- H2O + Lactulose => D-Fructose + D-Galactose in the periplasm. B-Galactosidase (Lactulose), Extracellular, periplasmatic, no gene assigned.
- ATP [cytosol] + H2O [cytosol] + potassium [periplasm] => ADP [cytosol] + H+ [periplasm] + potassium [cytosol] + phosphate [cytosol]. H+/K+ Gastric/Non-Gastric P-ATPase And ABC ATPase, periplasmatic (EC 3.6.3.10, 3.6.3.12), no gene assigned.
- 2 H2O + Kestose (2 fru, 1 glc inulin-type fructo-oligosaccharide) => 2 D-Fructose + D-glucose in the periplasm. Beta-2-1 fructan degradation, extracellular, periplasmatic, no gene assigned.
- 4 H2O + Kestopentaose (4 fru, 1 glc inulin-type fructo-oligosaccharide) => 4 D-Fructose + D-glucose in the periplasm. Beta-2-1 fructan degradation, extracellular, periplasmatic, no gene assigned.
- 3 H2O + Kestotetraose (3 fru, 1 glc inulin-type fructo-oligosaccharide) => 3 D-Fructose + D-glucose in the periplasm. Beta-2-1 fructan degradation, extracellular, periplasmatic, no gene assigned.
- 2 H+ [periplasm] + NADH [cytosol] + NADP+ [cytosol] => 2 H+ [cytosol] + NAD+ [cytosol] + NADPH [cytosol]. NAD(P) transhydrogenase, periplasmatic (EC 1.6.1.1), no gene assigned.